One subsystem of AGORA2 Pseudomonas aeruginosa PAO1, a genome-scale metabolic model of Pseudomonas aeruginosa PAO1, version 2.01: 16 reactions and 17 genes.
Reactions are grouped by the subsystem they have in other AGORA2 strains.

reaction | equation | compartment | EC | gene rule | PMID
Sedoheptulose 1,7-bisphosphate D-glyceraldehyde-3-phosphate-lyase | Sedoheptulose 1,7-bisphosphate ⇌ Dihydroxyacetone phosphate + D-Erythrose 4-phosphate | cytoplasm | 4.1.2.13 | DW52_RS0103185 | -
Transaldolase | Glyceraldehyde 3-phosphate + Sedoheptulose 7-phosphate ⇌ D-Erythrose 4-phosphate + D-Fructose 6-phosphate | cytoplasm | 2.2.1.2 | 208964.12.2934_41.peg | -
Transketolase | D-Erythrose 4-phosphate + D-xylulose 5-phosphate(2-) ⇌ D-Fructose 6-phosphate + Glyceraldehyde 3-phosphate | cytoplasm | 2.2.1.1 | 208964.12.580_42.peg | -
D-xylulose-5-phosphate:thiamin diphosphate glycolaldehydetransferase | H+ + Thiamine diphosphate + D-xylulose 5-phosphate(2-) ⇌ alpha,beta-Dihydroxyethyl-ThDP + Glyceraldehyde 3-phosphate | cytoplasm | - | WP_003102816.1 | -
Transketolase | alpha-D-Ribose 5-phosphate + D-xylulose 5-phosphate(2-) ⇌ Glyceraldehyde 3-phosphate + Sedoheptulose 7-phosphate | cytoplasm | 2.2.1.1 | 208964.12.580_42.peg | -
D-Glucono-1,5-lactone lactonohydrolase | Gluconolactone + H2O ⇌ D-gluconate + H+ | cytoplasm | 3.1.1.17 | WP_003114725.1 | -
gluconate 2-dehydrogenase (acceptor) | FAD + D-gluconate → 2-Dehydro-D-gluconate + FADH2 | cytoplasm | 1.1.99.3 | DW52_RS0112920 or DW52_RS0112915 or DW52_RS0112925 | -
gluconokinase | ATP + D-gluconate → 6-Phospho-D-gluconate + ADP + H+ | cytoplasm | 2.7.1.12 | - | -
6-phosphogluconate dehydratase | 6-Phospho-D-gluconate → 2-Dehydro-3-deoxy-D-gluconate 6-phosphate + H2O | cytoplasm | 4.2.1.12 | 208964.12.3340_2.peg | -
2-dehydro-3-deoxy-phosphogluconate aldolase | 2-Dehydro-3-deoxy-D-gluconate 6-phosphate → Glyceraldehyde 3-phosphate + Pyruvate | cytoplasm | 4.1.2.14 | - | -
Glucose dehydrogenase (ubiquinone-8 as acceptor), periplasmatic | D-glucose [periplasm] + H2O [periplasm] + Ubiquinone-8 [cytoplasm] → D-gluconate [periplasm] + H+ [periplasm] + Ubiquinol-8 [cytoplasm] | several | - | - | -
6-Phosphogluconolactonase | 6-phospho-D-glucono-1,5-lactone + H2O → 6-Phospho-D-gluconate + H+ | cytoplasm | 3.1.1.31 | 208964.12.3326_31.peg | -
Ribokinase | ATP + D-ribose → ADP + H+ + alpha-D-Ribose 5-phosphate | cytoplasm | 2.7.1.15 | - | -
Phosphoribosylpyrophosphate Synthetase | ATP + alpha-D-Ribose 5-phosphate ⇌ AMP + H+ + 5-Phospho-alpha-D-ribose 1-diphosphate | cytoplasm | 2.7.6.1 | WP_003099281.1 or DW52_RS0126855 | -
Ribulose 5-Phosphate 3-Epimerase | D-ribulose 5-phosphate(2-) ⇌ D-xylulose 5-phosphate(2-) | cytoplasm | 5.1.3.1 | WP_003085122.1 or DW52_RS0103460 or DW52_RS0129655 or WP_003096184.1 | -
D-Xylulose 5-phosphate D-glyceraldehyde-3-phosphate-lyase | phosphate + D-xylulose 5-phosphate(2-) → Acetyl phosphate + Glyceraldehyde 3-phosphate + H2O | cytoplasm | 4.1.2.22 | DW52_RS0120855 | -

Subsystem: Pentose phosphate pathway